Organism: Mus musculus
Category: Metabolic
Propagated by homology from PW032886

Description
A triglyceride (TG, triacylglycerol, TAG, or triacylglyceride) is an ester derived from glycerol and three fatty acids. Triglycerides are the main constituents of body fat in humans and other animals, as well as vegetable fat. They are also present in the blood to enable the bidirectional transference of adipose fat and blood glucose from the liver, and are a major component of human skin oils. (Wikipedia) De novo biosynthesis of triglycerides is also known as the phosphatidic acid pathway, and it is mainly associated with the liver and adipose tissue. All membrane-localized enzymes are coloured dark green in the image. First, dihydroxyacetone phosphate (or glycerone phosphate) from glycolysis is used by the cytosolic enzyme glycerol-3-phosphate dehydrogenase [NAD(+)] to synthesize sn-glycerol 3-phosphate. Second, the mitochondrial outer membrane enzyme glycerol-3-phosphate acyltransferase esterifies an acyl-group to the sn-1 position of sn-glycerol 3-phosphate to form 1-acyl-sn-glycerol 3-phosphate (lysophosphatidic acid or LPA). The next three steps are localized to the endoplasmic reticulum membrane. The enzyme 1-acyl-sn-glycerol-3-phosphate acyltransferase converts LPA into phosphatidic acid (1,2-diacyl-sn-glycerol 3-phosphate) by esterifying an acyl-group to the sn-2 position of the glycerol backbone. Next, magnesium-dependent phosphatidate phosphatase catalyzes the conversion of phosphatidic acid into diacylglycerol. Last, the enzyme diacylglycerol O-acyltransferase synthesizes triacylglycerol from diacylglycerol and a fatty acyl-CoA.

Reactions among these elements
1. Dihydroxyacetone phosphate + NADH => Glycerol 3-phosphate + NAD; enzyme: Glycerol-3-phosphate dehydrogenase [NAD(+)], cytoplasmic (Gpd1)
2. Decanoyl-CoA + Glycerol 3-phosphate => Coenzyme A + LysoPA(10:0/0:0); enzyme: Glycerol-3-phosphate acyltransferase (Gpam), glycerol-3-phosphate acyltransferase
3. LysoPA(10:0/0:0) + Anteisoheptadecanoyl-CoA => Coenzyme A + PA(10:0/a-17:0); enzyme: 1-Acyl-sn-glycerol-3-phosphate acyltransferase (Agpat2)
4. PA(10:0/a-17:0) + Water => DG(10:0/a-17:0/0:0) + Phosphate; enzyme: Phosphatidate phosphatase (Lpin1)
5. DG(10:0/a-17:0/0:0) + Nonadecanoyl-CoA => TG(10:0/a-17:0/19:0) + Coenzyme A; enzyme: Diacylglycerol O-acyltransferase

Proteins
Glycerol-3-phosphate dehydrogenase [NAD(+)], cytoplasmic (Gpd1, P13707); Glycerol-3-phosphate dehydrogenase [NAD(+)], cytoplasmic (Gpd1, Q5DTS5); Glycerol-3-phosphate acyltransferase; 1-acyl-sn-glycerol-3-phosphate acyltransferase

Genes in the diagram
Gpam, Agpat1, Lpin1, Dgat1

Metabolites
Anteisoheptadecanoyl-CoA; Coenzyme A; Decanoyl-CoA; DG(10:0/a-17:0/0:0); Dihydroxyacetone phosphate; Glycerol 3-phosphate; Hydrogen Ion; LysoPA(10:0/0:0); NAD; NADH; Nonadecanoyl-CoA; PA(10:0/a-17:0); Phosphate; TG(10:0/a-17:0/19:0); Water

Pathway: De Novo Triacylglycerol Biosynthesis TG(10:0/a-17:0/19:0) (PW141286)